Path2Models BMID000000140385: Isoquinoline alkaloid biosynthesis
Organism: Anaeromyxobacter dehalogenans (strain 2CP-1 / ATCC BAA-258)
3 reactions and 5 genes.
The model assigns no subsystems; reactions are grouped by the KEGG pathway of their KEGG reaction, so a group may be only a fragment of its pathway. Arrows are two-way because the pipeline did not curate directions.

1. L-tyrosine:2-oxoglutarate aminotransferase (MNXR32524_i), EC 2.6.1.1, 2.6.1.5, 2.6.1.57, 2.6.1.9
   2-oxoglutarate + L-tyrosine zwitterion ⇌ 3-(4-hydroxyphenyl)pyruvate + L-glutamate  (intracellular)
   Genes: A2cp1_0562 or A2cp1_1633 or A2cp1_2206 or A2cp1_4253

2. L-Tyrosine:oxygen oxidoreductase (deaminating) (MNXR14134_i), EC 1.4.3.2
   H(+) + H2O + dioxygen + L-tyrosine zwitterion ⇌ H(+) + NH4(+) + 3-(4-hydroxyphenyl)pyruvate + hydrogen peroxide  (intracellular)
   Genes: A2cp1_0562 or A2cp1_1633 or A2cp1_2206 or A2cp1_4253

3. 1,2-Benzenediol:oxygen oxidoreductase (MNXR55970_i), EC 1.10.3.1, 1.14.18.1
   dioxygen + 2 L-tyrosine zwitterion ⇌ 2 L-dopa zwitterion  (intracellular)
   Genes: MetaCyc_GH35_1932_MONOMER

Genes: A2cp1_0562, A2cp1_1633, A2cp1_2206, A2cp1_4253, MetaCyc_GH35_1932_MONOMER